One subsystem of AGORA 1.03 Atopobium minutum 10063974, a genome-scale metabolic model of Atopobium minutum 10063974: 3 reactions and 3 genes.

1. formimidoylglutamase, EC 3.5.3.8
   N-Formimidoyl-L-glutamate + H2O + H+ => Formamide + L-glutamate(1-)  (cytosol)
   Genes: g.32451.CDS.101

2. Histidine Decarboxylase, EC 4.1.1.22, 4.1.1.28
   H+ + L-histidine => CO2 + histamium  (cytosol)
   Genes: g.32451.CDS.10

3. histidinol-phosphatase, EC 3.1.3.15
   H2O + L-Histidinol phosphate => L-Histidinol + phosphate  (cytosol)
   Genes: 997872.3.peg.51

Subsystem: Histidine metabolism